Path2Models BMID000000141980: Polyketide sugar unit biosynthesis
Organism: Prevotella ruminicola (strain ATCC 19189 / JCM 8958 / 23)
4 reactions and 10 genes.
The model assigns no subsystems; reactions are grouped by the KEGG pathway of their KEGG reaction, so a group may be only a fragment of its pathway. Arrows are two-way because the pipeline did not curate directions.

1. dTDP-6-deoxy-L-talose:NADP+ 4-oxidoreductase (MNXR19172_i), EC 1.1.1.133, 1.1.1.134
   H(+) + dTDP-4-dehydro-6-deoxy-L-mannose(2-) + NADPH ⇌ NADP(+) + dTDP-6-deoxy-beta-L-mannose  (intracellular)
   Genes: rfbD or MetaCyc_GHX6_232_MONOMER

2. dTDP-4-dehydro-6-deoxy-D-glucose 3,5-epimerase (MNXR20325_i), EC 5.1.3.13
   dTDP-4-dehydro-6-deoxy-L-mannose(2-) ⇌ dTDP-4-dehydro-6-deoxy-alpha-D-glucose  (intracellular)
   Genes: rfbC or MetaCyc_GHX6_84_MONOMER or MetaCyc_GHX6_422_MONOMER

3. dTDPglucose 4,6-hydro-lyase (MNXR5009_i), EC 4.2.1.46
   H2O + dTDP-4-dehydro-6-deoxy-alpha-D-glucose ⇌ dTDP-alpha-D-glucose  (intracellular)
   Genes: PRU_RS00850 or MetaCyc_GHX6_168_MONOMER

4. dTTP:alpha-D-glucose-1-phosphate thymidylyltransferase (MNXR31449_i), EC 2.7.7.24, 2.7.7.33
   H(+) + diphosphate(3-) + dTDP-alpha-D-glucose ⇌ H(+) + dTTP(3-) + alpha-D-glucose 1-phosphate(2-)  (intracellular)
   Genes: rfbA or PRU_RS07990 or MetaCyc_GHX6_224_MONOMER

Genes: rfbD, MetaCyc_GHX6_232_MONOMER, rfbC, MetaCyc_GHX6_84_MONOMER, MetaCyc_GHX6_422_MONOMER, PRU_RS00850, MetaCyc_GHX6_168_MONOMER, rfbA, PRU_RS07990, MetaCyc_GHX6_224_MONOMER